# Starch and sucrose metabolism - Burkholderia pseudomallei 1026b
KEGG pathway bpz00500
Organism: Burkholderia pseudomallei 1026b (Prokaryotes > Bacteria > Betaproteobacteria > Burkholderia)
The steps and any description are KEGG's general ones. This genome's genes are matched to them by orthology.
Only part of this genome's gene assignments is listed here.
Class: Metabolism > Carbohydrate metabolism

## Trehalose biosynthesis, D-glucose-1P => trehalose (module M00565, partly present)
1. D-Glucose 1-phosphate => ADP-glucose. Reaction R00948.
2. ADP-glucose => Amylose. Reaction R02421.
3. Amylose <=> Starch (R02110, EC 2.4.1.18). Catalysed by 1,4-alpha-glucan branching enzyme: glgB (BP1026B_I2058).
4. Starch => Maltodextrin. Starch + n H2O <=> (n+1) Maltodextrin (R11261, EC 3.2.1.68). Catalysed by isoamylase: BP1026B_I2059.
5. Maltodextrin <=> 1-alpha-D-[(1->4)-alpha-D-Glucosyl](n-1)-alpha-D-glucopyranoside (R01824, EC 5.4.99.15). Catalysed by (1->4)-alpha-D-glucan 1-alpha-D-glucosylmutase: BP1026B_I2062.
6. 1-alpha-D-[(1->4)-alpha-D-Glucosyl](n-1)-alpha-D-glucopyranoside => alpha,alpha-Trehalose. 1-alpha-D-[(1->4)-alpha-D-Glucosyl](n-1)-alpha-D-glucopyranoside + H2O <=> alpha,alpha-Trehalose + Maltodextrin (R11256, EC 3.2.1.141). Catalysed by maltooligosyltrehalose trehalohydrolase: BP1026B_I2060.

## Further reactions
  D-Glucose 1-phosphate => UDP-glucose. UTP + D-Glucose 1-phosphate <=> Diphosphate + UDP-glucose (R00289, EC 2.7.7.9). Catalysed by UTP--glucose-1-phosphate uridylyltransferase: BP1026B_I0543, galU (BP1026B_I1950), gtaB (BP1026B_II1799).
  Starch => D-Glucose 1-phosphate. Starch + Orthophosphate <=> Amylose + D-Glucose 1-phosphate (R02111, EC 2.4.1.1). Catalysed by 4-alpha-glucanotransferase: BP1026B_I2061.
  D-Glucose 1-phosphate <=> D-Glucose 6-phosphate (R08639, EC 5.4.2.2). Catalysed by phosphomannomutase / phosphoglucomutase: pgm (BP1026B_I0653).
  D-Glucose 1-phosphate => CDP-glucose. CTP + D-Glucose 1-phosphate <=> Diphosphate + CDP-glucose (R00956, EC 2.7.7.33). Catalysed by glucose-1-phosphate cytidylyltransferase: rfbF (BP1026B_II0470).
  D-Glucose => D-Glucose 6-phosphate. ATP + D-Glucose <=> ADP + D-Glucose 6-phosphate (R00299, EC 2.7.1.2). Catalysed by glucokinase: glk (BP1026B_I0707).
  alpha,alpha-Trehalose => D-Glucose. alpha,alpha-Trehalose + H2O <=> 2 D-Glucose (R00010, EC 3.2.1.28). Catalysed by alpha,alpha-trehalase: BP1026B_II0744.
  D-Glucose 6-phosphate <=> D-Fructose 6-phosphate (R00771, EC 5.3.1.9). Catalysed by glucose-6-phosphate isomerase: pgi (BP1026B_I1348).
  UDP-glucose + D-Glucose 6-phosphate => alpha,alpha'-Trehalose 6-phosphate. UDP-glucose + alpha-D-Glucose 6-phosphate <=> UDP + alpha,alpha'-Trehalose 6-phosphate (R02737, EC 2.4.1.15). Catalysed by trehalose 6-phosphate synthase: BP1026B_I0912, otsA (BP1026B_I2496).
  alpha,alpha'-Trehalose 6-phosphate => alpha,alpha-Trehalose. alpha,alpha'-Trehalose 6-phosphate + H2O <=> alpha,alpha-Trehalose + Orthophosphate (R02778, EC 3.1.3.12). Catalysed by trehalose 6-phosphate phosphatase: otsB (BP1026B_I0911).
  alpha-Maltose 1-phosphate => Amylose. alpha-Maltose 1-phosphate + Amylose(n) <=> Orthophosphate + Amylose(n+2) (R09994, EC 2.4.99.16). Catalysed by starch synthase (maltosyl-transferring): BP1026B_I2056.
  Cellobiose => D-Glucose. Cellobiose + H2O <=> 2 D-Glucose (R00306, EC 3.2.1.21). Catalysed by beta-glucosidase: bglB (BP1026B_II1771).
  Cellodextrin => Cellobiose + D-Glucose. Cellodextrin + (n-2) H2O <=> (n-2) D-Glucose + Cellobiose (R02887, EC 3.2.1.21). Catalysed by beta-glucosidase: bglB.
  Starch => D-Glucose. Starch + H2O <=> D-Glucose + Starch (R01790, EC 3.2.1.3). Catalysed by glucoamylase: BP1026B_II0164.
  Starch <=> Dextrin + Maltose (R02112, EC 3.2.1.1). Catalysed by maltose alpha-D-glucosyltransferase / alpha-amylase: BP1026B_I2057.
  Maltose <=> alpha,alpha-Trehalose (R01557, EC 5.4.99.16). Catalysed by maltose alpha-D-glucosyltransferase / alpha-amylase: BP1026B_I2057.
  Maltose => D-Glucose + Amylose. Amylose + n D-Glucose <=> n Maltose (R05196, EC 2.4.1.25). Catalysed by 4-alpha-glucanotransferase: BP1026B_I2061.
  Dextrin => D-Glucose. Dextrin + H2O <=> D-Glucose + Dextrin (R01791, EC 3.2.1.3). Catalysed by glucoamylase: BP1026B_II0164.
  Maltodextrin => Maltose. Maltodextrin + H2O <=> Maltose (R11262, EC 3.2.1.1). Catalysed by maltose alpha-D-glucosyltransferase / alpha-amylase: BP1026B_I2057.
  D-Fructose => D-Fructose 6-phosphate. ATP + D-Fructose <=> ADP + D-Fructose 6-phosphate (R00760, EC 2.7.1.4). Catalysed by fructokinase: scrK (BP1026B_I2724), BP1026B_I3188.
  Sucrose => Levan + D-Glucose. D-Glucose + Levan <=> Sucrose + Levan (R05140, EC 2.4.1.10). Catalysed by levansucrase: BP1026B_II0600.
  UDP-glucose => Cellulose. UDP-glucose + Cellulose <=> UDP + Cellulose (R02889, EC 2.4.1.12). Catalysed by cellulose synthase (UDP-forming): bcsA (BP1026B_II1683).
  beta-D-Glucoside => D-Glucose. beta-D-Glucoside + H2O <=> D-Glucose + ROH (R03527, EC 3.2.1.21). Catalysed by beta-glucosidase: bglB.
